Cardiolipin Biosynthesis CL(22:5(4Z,7Z,10Z,13Z,16Z)/22:5(7Z,10Z,13Z,16Z,19Z)/18:4(6Z,9Z,12Z,15Z)/20:4(5Z,8Z,11Z,14Z)) (SMP0255259)

Organism: Homo sapiens
Category: Metabolite Pathway / Metabolic

Description:
Cardiolipin (CL) is an important component of the inner mitochondrial membrane where it constitutes about 20% of the total lipid composition. It is essential for the optimal function of numerous enzymes that are involved in mitochondrial energy metabolism (Wikipedia). Cardiolipin biosynthesis occurs mainly in the mitochondria, but there also exists an alternative synthesis route for CDP-diacylglycerol that takes place in the endoplasmic reticulum. This second route may supplement this pathway. All membrane-localized enzymes are coloured dark green in the image. First, dihydroxyacetone phosphate (or glycerone phosphate) from glycolysis is used by the cytosolic enzyme glycerol-3-phosphate dehydrogenase [NAD(+)] to synthesize sn-glycerol 3-phosphate. Second, the mitochondrial outer membrane enzyme glycerol-3-phosphate acyltransferase esterifies an acyl-group to the sn-1 position of sn-glycerol 3-phosphate to form 1-acyl-sn-glycerol 3-phosphate (lysophosphatidic acid or LPA). Third, the enzyme 1-acyl-sn-glycerol-3-phosphate acyltransferase converts LPA into phosphatidic acid (PA or 1,2-diacyl-sn-glycerol 3-phosphate) by esterifying an acyl-group to the sn-2 position of the glycerol backbone. PA is then transferred to the inner mitochondrial membrane to continue cardiolipin synthesis. Fourth, magnesium-dependent phosphatidate cytidylyltransferase catalyzes the conversion of PA into CDP-diacylglycerol. Fifth, CDP-diacylglycerol--glycerol-3-phosphate 3-phosphatidyltransferase synthesizes phosphatidylglycerophosphate (PGP). Sixth, phosphatidylglycerophosphatase and protein-tyrosine phosphatase dephosphorylates PGP to form phosphatidylglycerol (PG). Last, cardiolipin synthase catalyzes the synthesis of cardiolipin by transferring a phosphatidyl group from a second CDP-diacylglycerol to PG. It requires a divalent metal cation cofactor.

Reactions among these elements:
1. Dihydroxyacetone phosphate + NADH => Glycerol 3-phosphate + NAD; enzyme: Glycerol-3-phosphate dehydrogenase [NAD(+)], cytoplasmic (GPD1)
2. Osbondoyl-CoA + Glycerol 3-phosphate => Coenzyme A + LysoPA(22:5(4Z,7Z,10Z,13Z,16Z)/0:0); enzyme: Glycerol-3-phosphate acyltransferase (GPAM)
3. LysoPA(22:5(4Z,7Z,10Z,13Z,16Z)/0:0) + Clupanodonoyl-CoA => PA(22:5(4Z,7Z,10Z,13Z,16Z)/22:5(7Z,10Z,13Z,16Z,19Z)) + Coenzyme A; enzyme: 1-Acyl-sn-glycerol-3-phosphate acyltransferase epsilon (AGPAT5)
4. Cytidine triphosphate + PA(22:5(4Z,7Z,10Z,13Z,16Z)/22:5(7Z,10Z,13Z,16Z,19Z)) => Pyrophosphate + CDP-DG(22:5(4Z,7Z,10Z,13Z,16Z)/22:5(7Z,10Z,13Z,16Z,19Z)); enzyme: Phosphatidate cytidylyltransferase 2 (CDS2)
5. CDP-DG(22:5(4Z,7Z,10Z,13Z,16Z)/22:5(7Z,10Z,13Z,16Z,19Z)) + Glycerol 3-phosphate => PGP(22:5(4Z,7Z,10Z,13Z,16Z)/22:5(7Z,10Z,13Z,16Z,19Z)) + Cytidine monophosphate; enzyme: CDP-diacylglycerol--glycerol-3-phosphate 3-phosphatidyltransferase, mitochondrial (PGS1)

Proteins:
Glycerol-3-phosphate dehydrogenase [NAD(+)], cytoplasmic (GPD1, P21695); 1-Acyl-sn-glycerol-3-phosphate acyltransferase epsilon (AGPAT5, Q9NUQ2); Phosphatidate cytidylyltransferase 2 (CDS2, O95674); CDP-diacylglycerol--glycerol-3-phosphate 3-phosphatidyltransferase, mitochondrial (PGS1, Q32NB8); Phosphatidylglycerophosphatase and protein-tyrosine phosphatase 1 (PTPMT1, Q8WUK0); Cardiolipin synthase (CRLS1, Q9UJA2); Glycerol-3-phosphate acyltransferase

Genes in the diagram:
GPAM

Metabolites:
CDP-DG(22:5(4Z,7Z,10Z,13Z,16Z)/22:5(7Z,10Z,13Z,16Z,19Z)); Clupanodonoyl-CoA; Coenzyme A; Cytidine monophosphate; Cytidine triphosphate; Dihydroxyacetone phosphate; Glycerol 3-phosphate; Hydrogen Ion; LysoPA(22:5(4Z,7Z,10Z,13Z,16Z)/0:0); NAD; NADH; Osbondoyl-CoA; PA(22:5(4Z,7Z,10Z,13Z,16Z)/22:5(7Z,10Z,13Z,16Z,19Z)); PG(16:0/16:0); PGP(22:5(4Z,7Z,10Z,13Z,16Z)/22:5(7Z,10Z,13Z,16Z,19Z)); Phosphate; Pyrophosphate; Water

References:
PMID 16678169, PMID 21173190, PMID 22409430, PMID 16460752, PMID 24549054, PMID 7772607, PMID 14702039, PMID 17974005